P2_C4 (Mvgnu/glyclact): genome-scale metabolic model of an organism or community that the file does not name
File P2_C4.xml in the GitHub repository Mvgnu/glyclact.

The model has 2753 reactions, 1695 metabolites and 1657 genes. Metabolites by compartment: cytosol 908, periplasm 414, extracellular space 373.
The model file names no subsystems; reactions are grouped by the subsystem or pathway that their identifiers have in BiGG, VMH, KEGG or MetaCyc, so a group may be only a fragment of its pathway.

Subsystems (reactions, genes):
- Exchange and demand reactions: 378, 0
- Transport, Inner Membrane: 358, 333
- Transport, Outer Membrane Porin: 271, 18
- Alternate Carbon Metabolism: 178, 206
- Glycerophospholipid metabolism: 157, 25
- Cofactor and Prosthetic Group Biosynthesis: 150, 166
- Nucleotide Salvage Pathway: 145, 119
- Transport: 142, 112
- Inorganic Ion Transport and Metabolism: 100, 96
- Transport, Outer Membrane: 55, 32
- Membrane Lipid Metabolism: 53, 18
- Cell Envelope Biosynthesis: 50, 34
- Arginine and proline metabolism: 44, 51
- Oxidative Phosphorylation: 43, 93
- Murein Recycling: 38, 48
- Purine and Pyrimidine Biosynthesis: 26, 30
- Amino Acid Metabolism: 23, 2
- Glycolysis / Gluconeogenesis: 23, 41
- Methionine Metabolism: 22, 27
- Tyrosine, Tryptophan, and Phenylalanine Metabolism: 22, 29
- PHAs Metabolism: 18, 1
- Threonine and Lysine Metabolism: 18, 26
- Valine, leucine, and isoleucine metabolism: 17, 23
- Glycine and Serine Metabolism: 16, 20
- Histidine metabolism: 16, 14
- Pyruvate metabolism: 16, 29
- Murein Biosynthesis: 16, 21
- Transport, extracellular: 15, 11
- Cysteine Metabolism: 14, 33
- Nitrogen metabolism: 13, 13
- Citric Acid Cycle: 13, 23
- Pentose phosphate pathway: 13, 21
- 4 hydroxyphenylacetate catabolism: 11, 8
- Starch and sucrose metabolism: 11, 8
- Reactions with no subsystem: 11, 14
- Xenobiotic tolerance: 11, 5
- ATP-driven transport: 10, 5
- Transport, solvent extrusion: 10, 12
- Fatty Acid Metabolism: 9, 2
- Alanine and Aspartate Metabolism: 9, 15
- Folate Metabolism: 9, 11
- Transport, ABC system: 8, 20
- Butanoate metabolism: 8, 9
- Carbohydrates and related molecules: 8, 6
- Alternate Carbon and Nitrogen source, Amines and Polyamines Metabolism: 8, 6
- Anaplerotic Reactions: 8, 9
- Metabolite Repair: 8, 2
- Lysine metabolism: 6, 4
- Methylglyoxal Metabolism: 5, 15
- Phenylalanine, tyrosine and tryptophan biosynthesis: 5, 2
- Glutamate metabolism: 5, 8
- Aromatic Acid Breakdown: 4, 7
- Glycine, serine and threonine metabolism: 4, 4
- Heavy Metal Tolerance: 4, 1
- Fatty acid synthesis: 4, 4
- Xylan Metabolism: 4, 1
- penicillin breakdown: 3, 3
- Carbohydrate Metabolism: 3, 2
- Fatty Acid Degradation: 3, 1
- Phosphonate and phosphinate metabolism: 3, 1
- Glycerolipid metabolism: 3, 7
- Sulfur metabolism: 3, 3
- Iron uptake and metabolism: 3, 2
- Alternate Carbon source: 3, 2
- Cofactor and Prosthetic Group Metabolism: 3, 9
- Glyoxylate Metabolism: 3, 4
- Other Amino Acid Metabolism: 2, 2
- Lipids: 2, 3
- Tryptophan metabolism: 2, 2
- Nicotinate and nicotinamide metabolism: 2, 1
- ROS Detoxification: 2, 5
- Cell Envelope Biosynthesis, Cellulose Metabolism: 2, 4
- PEP-dependent transporter: 2, 7
- Phenylacetyl-CoA pathway: 2, 4
- Inositol Metabolism: 2, 3
- Fructose and mannose metabolism: 2, 2
- Energy Production and Conversion: 2, 1
- Glucan Metabolism: 2, 1
- Glyoxylate and dicarboxylate metabolism: 2, 2
- Glutathione metabolism: 2, 3
- Tyrosine metabolism: 2, 3
- Central Metabolism: 2, 4
- Biomass and maintenance functions: 2, 2
- Phenylalanine metabolism: 2, 6
- Aminosugar metabolism: 2, 1
- Benzoate degradation: 1, 3
- Urea cycle and metabolism of amino groups: 1, 2
- Glycolysis/Gluconeogensis/Butanoate metabolism: 1, 0
- Amino acid metabolism: Valine, Leucine and Isoleucine biosynthesis: 1, 1
- Riboflavin metabolism: 1, 5
- Propanoate metabolism: 1, 1
- Alternate Carbon, Butanediol Metabolism: 1, 1
- Coenzymes and prosthetic groups: 1, 2
- IMP Biosynthesis: 1, 1
- Stickland Reaction: 1, 1
- Redox Metabolism: 1, 2
- Cellulose Metabolism: 1, 1
- Nucleotide Metabolism: 1, 1
- Sulfite metabolism: 1, 4
- Alternate Carbon and Nitrogen source, D Amino acids Metabolism: 1, 0
- Alternate Carbon and Nitrogen source, Ectoine Metabolism: 1, 0
- Pyrimidine Biosynthesis: 1, 1
- Alternate Carbon, Ascorbate and Aldarate Metabolism: 1, 0
- Pyrimidine catabolism: 1, 1
- Methionine Salvage: 1, 1
- Methane metabolism: 1, 4
- Lysine degradation: 1, 0
- Putative Transporters: 1, 1
- Aromatic Compound degradation: 1, 1
- Energy Metabolism: 1, 1
- Fatty acid elongation: 1, 2
- Lipid Metabolism: 1, 1
- Channel-type facilitator: 1, 1
- Other: 1, 0
- NO3 transport: 1, 1
- Pyrimidine metabolism: 1, 1
- Valine, leucine and isoleucine degradation: 1, 0
- ORN transport: 1, 1
- TCA cycle: 1, 1
- Aromatic Compounds Degradation, Phenylacetyl CoA Catabolom: 1, 1
- Translation: 1, 1
- Raffinose Metabolism: 1, 2
- Secondary transporters: 1, 1
- superoxide radicals degradation: 1, 1
- Oxidoreduction of electron transfer metabolites: 1, 1
- UREA CYCLE: 1, 8
- Nucleotides and nucleic acids: 1, 4

Biomass reaction Biomass reaction: 0.000223 10-Formyltetrahydrofolate + 0.513689 L-Alanine + 0.000223 S-Adenosyl-L-methionine + 0.295792 L-Arginine + 0.241055 L-Asparagine + 0.241055 L-Aspartate + 54.1248 ATP + 0.005205 Calcium + 0.005205 Chloride + 0.000576 Coenzyme A + 0.0001 Co2+ + 0.133508 CTP + 0.000709 Copper + 0.09158 L-Cysteine + 0.026166 DATP + 0.027017 DCTP + 0.027017 DGTP + 0.026166 DTTP + 0.000223 Flavin adenine dinucleotide oxidized + 0.006715 Fe2+ + 0.007808 Iron (Fe3+) + 0.26316 L-Glutamine + 0.26316 L-Glutamate + 0.612638 Glycine + 0.215096 GTP + 48.6015 H2O + 0.094738 L-Histidine + 0.290529 L-Isoleucine + 0.195193 Potassium + 0.450531 L-Leucine + 0.343161 L-Lysine + 0.153686 L-Methionine + 0.008675 Magnesium + 0.000223 5,10-Methylenetetrahydrofolate + 0.000691 Manganese + 0.0001 Menaquinol 8 + 0.001831 Nicotinamide adenine dinucleotide + 0.000447 Nicotinamide adenine dinucleotide phosphate + 0.185265 L-Phenylalanine + 0.221055 L-Proline + 0.000223 Pyridoxal 5'-phosphate + 0.000223 Riboflavin C17H20N4O6 + 0.215792 L-Serine + 0.004338 Sulfate + 0.000223 5,6,7,8-Tetrahydrofolate + 0.000223 Thiamine diphosphate + 0.253687 L-Threonine + 0.056843 L-Tryptophan + 0.137896 L-Tyrosine + 0.1 Undecaprenyl-diphospho-N-acetylmuramoyl-(N-acetylglucosamine)-L-ala-D-glu-meso-2,6-diaminopimeloyl-D-ala-D-ala + 0.144104 UTP + 0.423162 L-Valine + 0.000341 Zinc => 53.95 ADP + 53.95 H+ + 53.9457 Phosphate + 0.773903 Diphosphate